One subsystem of 1950469.0 (lanl/friendlyNets), a genome-scale metabolic model of Bacteroidales bacterium UBA2930: 13 reactions and 12 genes.
The model file names no subsystems; reactions are grouped by the subsystem or pathway that their identifiers have in BiGG, VMH, KEGG or MetaCyc, so a group may be only a fragment of its pathway.

1. UDP-glucose:NAD+ 6-oxidoreductase, EC 1.1.1.22
   UDP-glucose + H2O + 2 NAD ⇌ UDPglucuronate + 2 NADH + 3 H+  (cytosol)
   Genes: MDA3822445.1 or MDA3821764.1

2. ATP:D-ribulose 5-phosphotransferase, EC 2.7.1.16, 2.7.1.47
   D-Ribulose + ATP → ADP + H+ + D-Ribulose5-phosphate  (cytosol)
   Genes: MDA3823622.1

3. 5-Dehydro-4-deoxy-D-glucuronate ketol-isomerase, EC 5.3.1.17
   5-Dehydro-4-deoxy-D-glucuronate ⇌ 2,5-Diketo-3-deoxy-D-gluconate  (cytosol)
   Genes: MDA3823512.1

4. 2-Dehydro-3-deoxy-D-gluconate:NAD+ 5-oxidoreductase, EC 1.1.1.125, 1.1.1.127
   2-keto-3-deoxygluconate + NAD ⇌ NADH + H+ + 2,5-Diketo-3-deoxy-D-gluconate  (cytosol)
   Genes: MDA3824285.1

5. L-Arabinose aldose-ketose-isomerase, EC 5.3.1.4
   L-Arabinose ⇌ L-Ribulose  (cytosol)
   Genes: MDA3823620.1

6. ATP:L-ribulose 5-phosphotransferase, EC 2.7.1.16
   ATP + L-Ribulose → ADP + H+ + L-ribulose-5-phosphate  (cytosol)
   Genes: MDA3823622.1

7. L-ribulose-5-phosphate 4-epimerase, EC 5.1.3.4
   L-ribulose-5-phosphate ⇌ D-Xylulose5-phosphate  (cytosol)
   Genes: MDA3823621.1

8. D-Galacturonate aldose-ketose-isomerase, EC 5.3.1.12
   D-Galacturonate ⇌ D-Tagaturonate  (cytosol)
   Genes: MDA3822598.1

9. D-Galacturonate aldose-ketose-isomerase, EC 5.3.1.12
   galacturonate ⇌ D-Tagaturonate  (cytosol)
   Genes: MDA3822598.1

10. ATP:L-xylulose 1-phosphotransferase, EC 2.7.1.5
   L-Lyxulose + ATP → L-Xylulose 1-phosphate + ADP + H+  (cytosol)
   Genes: MDA3823404.1

11. D-Mannonate:NAD+ 5-oxidoreductase, EC 1.1.1.57
   D-Mannonate + NAD ⇌ D-Fructuronate + NADH + H+  (cytosol)
   Genes: MDA3822601.1 or MDA3823148.1

12. D-glucuronate aldose-ketose-isomerase, EC 5.3.1.12
   Glucuronate ⇌ D-Fructuronate  (cytosol)
   Genes: MDA3822598.1

13. L-lyxose aldose-ketose-isomerase, EC 5.3.1.-
   L-Lyxulose ⇌ L-Lyxose  (cytosol)
   Genes: MDA3823335.1

Subsystem: Pentose and glucuronate interconversions